One subsystem of AGORA2 Pseudomonas fluorescens LMG 5329, a genome-scale metabolic model of Pseudomonas fluorescens LMG 5329, version 2.01: 16 reactions and 24 genes.
Reactions are grouped by the subsystem they have in other AGORA2 strains.

reaction | equation | compartment | EC | gene rule | PMID
Acetyl Coenzyme A C-Acetyltransferase | 2 Acetyl-CoA ⇌ Acetoacetyl-CoA + CoA | cytoplasm | 2.3.1.9 | K814_RS15335 or K814_RS25640 or K814_RS16770 or K814_RS00605 or K814_RS01275 or K814_RS14365 or K814_RS25075 or K814_RS25075 or K814_RS15335 or K814_RS01275 or K814_RS14365 or K814_RS06750 or K814_RS25640 or K814_RS16770 or K814_RS00605 | -
anthranilate synthase | chorismate + L-glutamine → anthranilate + L-glutamate + H+ + Pyruvate | cytoplasm | 4.1.3.27 | 1324332.3.624_2.peg or 1324332.3.625_1.peg | -
anthranilate phosphoribosyltransferase | anthranilate + 5-Phospho-alpha-D-ribose 1-diphosphate → Diphosphate + N-(5-Phospho-D-ribosyl)anthranilate | cytoplasm | 2.4.2.18 | 1324332.3.623_5.peg | -
phosphoribosylanthranilate isomerase | N-(5-Phospho-D-ribosyl)anthranilate ⇌ 1-(2-Carboxyphenylamino)-1-deoxy-D-ribulose 5-phosphate | cytoplasm | 5.3.1.24 | 1324332.3.2245_6.peg | -
indole-3-glycerol-phosphate synthase | 1-(2-Carboxyphenylamino)-1-deoxy-D-ribulose 5-phosphate + H+ → C-(3-Indolyl)-glycerol 3-phosphate + CO2 + H2O | cytoplasm | 4.1.1.48 | 1324332.3.622_9.peg | -
tryptophan synthase (indoleglycerol phosphate) | C-(3-Indolyl)-glycerol 3-phosphate + L-serine → Glyceraldehyde 3-phosphate + H2O + L-tryptophan | cytoplasm | 4.2.1.20 | 1324332.3.5735_10.peg or 1324332.3.5736_11.peg | -
(1S,2R)-1-C-(indol-3-yl)glycerol 3-phosphate | C-(3-Indolyl)-glycerol 3-phosphate ⇌ Glyceraldehyde 3-phosphate + Indole | cytoplasm | 4.2.1.20 | K814_RS02325 and K814_RS02330 | -
tryptophan synthase (indole) | Indole + L-serine → H2O + L-tryptophan | cytoplasm | 4.2.1.122, 4.2.1.20 | K814_RS02330 and K814_RS02325 | -
Tryptophan 2-monooxygenase | O2 + L-tryptophan → CO2 + H2O + Indole-3-acetamide | cytoplasm | 1.13.12.3 | K814_RS0131700 | -
Tryptophanase (L-tryptophan) irreversible | H2O + L-tryptophan → Indole + Ammonium + Pyruvate | cytoplasm | - | - | -
L-Tryptophan:Oxygen 2, 3-Oxidoreductase (Decyclizing) | O2 + L-tryptophan → N-formyl-L-kynurenine | cytoplasm | 1.13.11.11, 1.13.11.52 | K814_RS15205 | -
N-Formyl-L-Kynurenine Amidohydrolase | N-formyl-L-kynurenine + H2O → L-kynurenine + Formate + H+ | cytoplasm | 3.5.1.9 | K814_RS15200 | -
anthranilate synthase 2 | chorismate + Ammonium → anthranilate + H2O + H+ + Pyruvate | cytoplasm | 4.1.3.27 | K814_RS27660 and K814_RS27655 | -
3-Hydroxy-L-Kynurenine Hydrolase | H2O + 3-hydroxy-L-kynurenine → 3-hydroxyanthranilate + L-alanine | cytoplasm | 3.7.1.3 | K814_RS21485 | -
3-Hydroxyanthranilate 3, 4-Dioxygenase | 3-hydroxyanthranilate + O2 → cis,cis-2-amino-3-(3-oxoprop-1-enyl)but-2-enedioate + H+ | cytoplasm | 1.13.11.6 | K814_RS23885 | -
Quinolinate Synthase (Eukaryotic) | cis,cis-2-amino-3-(3-oxoprop-1-enyl)but-2-enedioate → H2O + H+ + quinolinate(2-) | cytoplasm | - | K814_RS23885 | -

Genes: K814_RS23885, K814_RS15335, K814_RS25640, K814_RS16770, K814_RS00605, K814_RS01275, K814_RS14365, K814_RS25075, K814_RS06750, 1324332.3.623_5.peg, 1324332.3.624_2.peg, 1324332.3.625_1.peg, K814_RS27660, K814_RS27655, K814_RS15200, K814_RS21485, 1324332.3.622_9.peg, K814_RS0131700, 1324332.3.2245_6.peg, K814_RS15205, 1324332.3.5735_10.peg, 1324332.3.5736_11.peg, K814_RS02330, K814_RS02325

Subsystem: Tryptophan metabolism